P3_G6 (Mvgnu/glyclact): Glyoxylate and dicarboxylate metabolism
Organism: an organism or community that the file does not name
5 reactions and 7 genes.
The model file names no subsystems; reactions are grouped by the subsystem or pathway that their identifiers have in BiGG, VMH, KEGG or MetaCyc, so a group may be only a fragment of its pathway.

- 4 Hydroxy 2 oxoglutarate <-> Glyoxylate + Pyruvate in the cytosol. 2-dehydro-3-deoxy-phosphogluconate aldolase (EC 4.1.3.16, 4.1.3.42), encoded by ACHFPADA_00064 or ACHFPADA_03126.
- Glyoxylate + H2O + Nicotinamide adenine dinucleotide -> 2 H+ + Nicotinamide adenine dinucleotide - reduced + Oxalate in the cytosol. Glyoxylate oxidase, encoded by ACHFPADA_01371 or ACHFPADA_02605.
- Glycolate + O2 -> Glyoxylate + Hydrogen peroxide in the cytosol. Glycolate oxidase (EC 1.1.3.15), encoded by ACHFPADA_01824 or ACHFPADA_02950.
- (R)-3-Hydroxybutyryl-CoA <-> Crotonoyl-CoA + H2O in the cytosol. (3R)-3-Hydroxybutanoyl-CoA hydro-lyase (EC 4.2.1.55), encoded by ACHFPADA_00565.
- 2-Hydroxy-3-oxopropanoate + H+ + Nicotinamide adenine dinucleotide phosphate - reduced -> (R)-Glycerate + Nicotinamide adenine dinucleotide phosphate in the cytosol. Tartronate semialdehyde reductase (NADP), no gene assigned.

Genes: ACHFPADA_00064, ACHFPADA_03126, ACHFPADA_01371, ACHFPADA_02605, ACHFPADA_01824, ACHFPADA_02950, ACHFPADA_00565